preQ0 biosynthesis in an organism or community that the file does not name
Subsystem of agita_genomic (mishakula-group/Dechloromonas_agitata_GSM), a genome-scale metabolic model of an organism or community that the file does not name. It holds 5 reactions and 2 genes.

reaction | equation | compartment | EC | gene rule | PMID
GTPCI: GTP 7,8-8,9-dihydrolase | H2O-c0 + GTP-c0 -> 2 H+-c0 + Formate-c0 + 7,8-Dihydroneopterin 3'-triphosphate-c0 | cytosol | 3.5.4.16 | NZ_KI912532_1_3434275_3435048 or NZ_KI912532_1_389868_389116 | -
rxn03419_c0: formamidopyrimidine nucleoside triphosphate amidohydrolase | H2O-c0 + Formamidopyrimidine nucleoside triphosphate-c0 <-> H+-c0 + Formate-c0 + 2,5-Diaminopyrimidine nucleoside triphosphate-c0 | cytosol | 3.5.4.16 | NZ_KI912532_1_3434275_3435048 or NZ_KI912532_1_389868_389116 | -
r0777: 2,5-Diaminopyrimidine nucleoside triphosphate mutase | 2,5-Diaminopyrimidine nucleoside triphosphate-c0 <-> 2,5-Diamino-6-(5'-triphosphoryl-3',4'-trihydroxy-2'-oxopentyl)- amino-4-oxopyrimidine-c0 | cytosol | 3.5.4.16 | NZ_KI912532_1_3434275_3435048 or NZ_KI912532_1_389868_389116 | -
r0708: 2-Amino-4-hydroxy-6-(erythro-1,2,3-trihydroxypropyl) dihydropteridine triphosphate hydrolase | 2,5-Diamino-6-(5'-triphosphoryl-3',4'-trihydroxy-2'-oxopentyl)- amino-4-oxopyrimidine-c0 -> H2O-c0 + 7,8-Dihydroneopterin 3'-triphosphate-c0 | cytosol | 3.5.4.16 | NZ_KI912532_1_3434275_3435048 or NZ_KI912532_1_389868_389116 | -
rxn00302_c0: GTP 8,9-hydrolase | H2O-c0 + GTP-c0 -> H+-c0 + Formamidopyrimidine nucleoside triphosphate-c0 | cytosol | 3.5.4.16 | NZ_KI912532_1_3434275_3435048 or NZ_KI912532_1_389868_389116 | -